# Cardiolipin Biosynthesis CL(18:1(9Z)/16:1(9Z)/20:5(5Z,8Z,11Z,14Z,17Z)/14:0) (SMP0652252)

Organism: Rattus norvegicus
Category: Metabolite Pathway / Metabolic
Propagated by homology from SMP0214357

## Summary
Cardiolipin (CL) is an important component of the inner mitochondrial membrane where it constitutes about 20% of the total lipid composition. It is essential for the optimal function of numerous enzymes that are involved in mitochondrial energy metabolism (Wikipedia). Cardiolipin biosynthesis occurs mainly in the mitochondria, but there also exists an alternative synthesis route for CDP-diacylglycerol that takes place in the endoplasmic reticulum. This second route may supplement this pathway. All membrane-localized enzymes are coloured dark green in the image. First, dihydroxyacetone phosphate (or glycerone phosphate) from glycolysis is used by the cytosolic enzyme glycerol-3-phosphate dehydrogenase [NAD(+)] to synthesize sn-glycerol 3-phosphate. Second, the mitochondrial outer membrane enzyme glycerol-3-phosphate acyltransferase esterifies an acyl-group to the sn-1 position of sn-glycerol 3-phosphate to form 1-acyl-sn-glycerol 3-phosphate (lysophosphatidic acid or LPA). Third, the enzyme 1-acyl-sn-glycerol-3-phosphate acyltransferase converts LPA into phosphatidic acid (PA or 1,2-diacyl-sn-glycerol 3-phosphate) by esterifying an acyl-group to the sn-2 position of the glycerol backbone. PA is then transferred to the inner mitochondrial membrane to continue cardiolipin synthesis. Fourth, magnesium-dependent phosphatidate cytidylyltransferase catalyzes the conversion of PA into CDP-diacylglycerol. Fifth, CDP-diacylglycerol--glycerol-3-phosphate 3-phosphatidyltransferase synthesizes phosphatidylglycerophosphate (PGP). Sixth, phosphatidylglycerophosphatase and protein-tyrosine phosphatase dephosphorylates PGP to form phosphatidylglycerol (PG). Last, cardiolipin synthase catalyzes the synthesis of cardiolipin by transferring a phosphatidyl group from a second CDP-diacylglycerol to PG. It requires a divalent metal cation cofactor.

## References
PMID 15057822, PMID 22673903, PMID 15489334, PMID 15632090